Tyrosine metabolism in an organism or community that the file does not name
Subsystem of tarmodelcandida (hongzhonglu/AlphaGEM), a genome-scale metabolic model of an organism or community that the file does not name. It holds 9 reactions and 4 genes.

- H+ + indol-3-ylacetaldehyde + NADH => NAD + tryptophol in the cytosol. aldehyde dehydrogenase (tryptophol, NAD) (EC 1.1.1.-, 1.1.1.1, 1.1.1.284), encoded by A0A1D8PU61 or O94038. PMID 12702265.
- formaldehyde + glutathione + NAD => H+ + NADH + S-formylglutathione in the cytosol. formaldehyde dehydrogenase (EC 1.1.1.-, 1.1.1.1, 1.1.1.284), encoded by A0A1D8PU61.
- 3-(4-hydroxyphenyl)pyruvate + L-glutamate <=> 2-oxoglutarate + L-tyrosine in the cytosol. tyrosine transaminase (EC 2.6.1.39, 2.6.1.57), encoded by A0A1D8PG20. PMID 9491082, 9491083.
- 3-(4-hydroxyphenyl)pyruvate + L-glutamate => 2-oxoglutarate + L-tyrosine in the compartment p. tyrosine transaminase (EC 2.6.1.1), encoded by A0A1D8PHC9.
- H2O + O(4)-phospho-L-tyrosine => L-tyrosine + phosphate in the cytosol. acid phosphatase / phosphotransferase, no gene assigned. added after the Biolog update (PR #149); rhea:30863;O(4)-phospho-L-tyrosine_P Source
- 3-(4-hydroxyphenyl)pyruvate + oxygen => carbon dioxide + homogentisate in the cytosol. 4-Hydroxyphenylpyruvate:oxygen oxidoreductase (hydroxylating,decarboxylating) (EC 1.13.11.27), no gene assigned. added after the Biolog update (PR #149); rhea:16189;L-tyrosine_N Source
- oxygen + homogentisate => H+ + 4-maleylacetoacetate in the cytosol. Homogentisate:oxygen 1,2-oxidoreductase (decyclizing) (EC 1.13.11.5), no gene assigned. added after the Biolog update (PR #149); rhea:15449;L-tyrosine_N Source
- 4-maleylacetoacetate => 4-fumarylacetoacetate in the cytosol. 4-Maleylacetoacetate cis-trans-isomerase (EC 5.2.1.2), no gene assigned. added after the Biolog update (PR #149); rhea:14817;L-tyrosine_N Source
- H2O + 4-fumarylacetoacetate => fumarate + H+ + acetoacetate in the cytosol. 4-fumarylacetoacetate fumarylhydrolase (EC 3.7.1.2), no gene assigned. added after the Biolog update (PR #149); rhea:10244;L-tyrosine_N Source